De Novo Triacylglycerol Biosynthesis TG(18:4(6Z,9Z,12Z,15Z)/22:6(4Z,7Z,10Z,13Z,16Z,19Z)/20:5(5Z,8Z,11Z,14Z,17Z)) (SMP0025900, PW026775)

Organism: Homo sapiens
Category: Metabolic

Description
A triglyceride (TG, triacylglycerol, TAG, or triacylglyceride) is an ester derived from glycerol and three fatty acids. Triglycerides are the main constituents of body fat in humans and other animals, as well as vegetable fat. They are also present in the blood to enable the bidirectional transference of adipose fat and blood glucose from the liver, and are a major component of human skin oils. (Wikipedia) De novo biosynthesis of triglycerides is also known as the phosphatidic acid pathway, and it is mainly associated with the liver and adipose tissue. All membrane-localized enzymes are coloured dark green in the image. First, dihydroxyacetone phosphate (or glycerone phosphate) from glycolysis is used by the cytosolic enzyme glycerol-3-phosphate dehydrogenase [NAD(+)] to synthesize sn-glycerol 3-phosphate. Second, the mitochondrial outer membrane enzyme glycerol-3-phosphate acyltransferase esterifies an acyl-group to the sn-1 position of sn-glycerol 3-phosphate to form 1-acyl-sn-glycerol 3-phosphate (lysophosphatidic acid or LPA). The next three steps are localized to the endoplasmic reticulum membrane. The enzyme 1-acyl-sn-glycerol-3-phosphate acyltransferase converts LPA into phosphatidic acid (1,2-diacyl-sn-glycerol 3-phosphate) by esterifying an acyl-group to the sn-2 position of the glycerol backbone. Next, magnesium-dependent phosphatidate phosphatase catalyzes the conversion of phosphatidic acid into diacylglycerol. Last, the enzyme diacylglycerol O-acyltransferase synthesizes triacylglycerol from diacylglycerol and a fatty acyl-CoA.

Reactions and transport
1. NADH + Dihydroxyacetone phosphate + Hydrogen Ion => NAD + Glycerol 3-phosphate; enzyme: Glycerol-3-phosphate dehydrogenase [NAD(+)], cytoplasmic (GPD1)
2. Glycerol 3-phosphate + Stearidonoyl-CoA => Coenzyme A + LPA(18:4(6Z,9Z,12Z,15Z)/0:0); enzyme: Glycerol-3-phosphate acyltransferase 1, mitochondrial (GPAM)
3. Docosahexaenoyl-CoA + LPA(18:4(6Z,9Z,12Z,15Z)/0:0) => Coenzyme A + PA(18:4(6Z,9Z,12Z,15Z)/22:6(4Z,7Z,10Z,13Z,16Z,19Z)); enzyme: 1-acyl-sn-glycerol-3-phosphate acyltransferase alpha (AGPAT1)
4. Water + PA(18:4(6Z,9Z,12Z,15Z)/22:6(4Z,7Z,10Z,13Z,16Z,19Z)) => Phosphate + DG(18:4(6Z,9Z,12Z,15Z)/22:6(4Z,7Z,10Z,13Z,16Z,19Z)/0:0); enzyme: Phosphatidate phosphatase LPIN1 (LPIN1)
5. Eicosapentaenoyl-CoA + DG(18:4(6Z,9Z,12Z,15Z)/22:6(4Z,7Z,10Z,13Z,16Z,19Z)/0:0) => Coenzyme A + TG(18:4(6Z,9Z,12Z,15Z)/22:6(4Z,7Z,10Z,13Z,16Z,19Z)/20:5(5Z,8Z,11Z,14Z,17Z)); enzyme: Diacylglycerol O-acyltransferase 1 (DGAT1)

Linked pathways
Glycolysis via Dihydroxyacetone phosphate

Proteins
Glycerol-3-phosphate acyltransferase 1, mitochondrial (GPAM, Q9HCL2); Glycerol-3-phosphate dehydrogenase [NAD(+)], cytoplasmic (GPD1, P21695); 1-acyl-sn-glycerol-3-phosphate acyltransferase alpha (AGPAT1, Q99943); Diacylglycerol O-acyltransferase 1 (DGAT1, O75907); Phosphatidate phosphatase LPIN1 (LPIN1, Q14693)

Metabolites
Coenzyme A; DG(18:4(6Z,9Z,12Z,15Z)/22:6(4Z,7Z,10Z,13Z,16Z,19Z)/0:0); Dihydroxyacetone phosphate; Docosahexaenoyl-CoA; Eicosapentaenoyl-CoA; Glycerol 3-phosphate; Hydrogen Ion; LPA(18:4(6Z,9Z,12Z,15Z)/0:0); NAD; NADH; PA(18:4(6Z,9Z,12Z,15Z)/22:6(4Z,7Z,10Z,13Z,16Z,19Z)); Phosphate; Stearidonoyl-CoA; TG(18:4(6Z,9Z,12Z,15Z)/22:6(4Z,7Z,10Z,13Z,16Z,19Z)/20:5(5Z,8Z,11Z,14Z,17Z)); Water

References
PMID 18238778, PMID 21873652, PMID 16214399, PMID 8944226, PMID 24549054, PMID 7772607, PMID 14702039, PMID 17974005